Eremothecium_SEED_model (BioSystemsUM/merlinv4_paper): Arginine and proline metabolism
Organism: Toxoplasma gondii ME49
17 reactions and 19 genes.
The model file names no subsystems; reactions are grouped by the subsystem or pathway that their identifiers have in BiGG, VMH, KEGG or MetaCyc, so a group may be only a fragment of its pathway.

1. gamma-glutamyl-gamma aminobutyric acid dehydrogenase (rxn05127_c0), EC 1.2.1.-
   H2O + NADP + gamma-glutamyl-gamma-butyraldehyde → NADPH + 2 H+ + gamma-Glutamyl-GABA  (cytosol_0)
   Genes: TGME49_205420

2. carbamoyl-phosphate:N2-acetyl-L-ornithine carbamoyltransferase (rxn05012_c0), EC 2.1.3.9
   Carbamoylphosphate + N-Acetylornithine → Phosphate + H+ + N-Acetyl-L-citrulline  (cytosol_0)
   Genes: TGME49_318310

3. trans 4 Hydroxy L proline acceptor oxidoreductase (rxn02359_c0), EC 1.5.-.-
   FAD + trans-4-Hydroxy-L-proline ⇌ FADH2 + 3-Hydroxy-L-1-pyrroline-5-carboxylate  (cytosol_0)
   Genes: TGME49_289990

4. 4-Aminobutyraldehyde:NAD+ oxidoreductase (rxn01459_c0), EC 1.2.1.3
   H2O + NADP + 4-Aminobutanal → NADPH + 2 H+ + GABA  (cytosol_0)
   Genes: TGME49_236790 or TGME49_255340 or TGME49_267810 or TGME49_209130 or TGME49_219720 or TGME49_222160

5. L Arginine 4 aminobutanoate amidinotransferase (rxn01461_c0), EC 2.1.4.1
   L-Arginine + GABA ⇌ Ornithine + 4-Guanidinobutanoate  (cytosol_0)
   Genes: TGME49_229360

6. L ornithine carboxy lyase putrescine forming (rxn00470_c0), EC 4.1.1.17
   Ornithine + H+ → CO2 + Putrescine  (cytosol_0)
   Genes: TGME49_278740

7. L ornithine ammonia lyase cyclizing L proline forming (rxn00471_c0), EC 4.3.1.12
   Ornithine → NH3 + L-Proline  (cytosol_0)
   Genes: TGME49_231460

8. Proline dehydrogenase (rxn09188_c0), EC 1.5.99.8
   FAD + L-Proline ⇌ FADH2 + 1-Pyrroline-5-carboxylate  (cytosol_0)
   Genes: TGME49_289990

9. L-Proline:NADP+ 5-oxidoreductase (rxn00931_c0), EC 1.5.1.2
   NADP + L-Proline ⇌ NADPH + 2 H+ + 1-Pyrroline-5-carboxylate  (cytosol_0)
   Genes: TGME49_236070 or RON9 [TGME49_308810] or TGME49_271610

10. L-Proline:NAD+ 5-oxidoreductase (rxn00929_c0), EC 1.5.1.2
   NAD + L-Proline ⇌ NADH + 2 H+ + 1-Pyrroline-5-carboxylate  (cytosol_0)
   Genes: TGME49_271610 or RON9 [TGME49_308810] or TGME49_236070

11. L-Ornithine:2-oxo-acid aminotransferase (rxn00467_c0), EC 2.6.1.13
   2-Oxoglutarate + Ornithine ⇌ L-Glutamate + L-Glutamate5-semialdehyde  (cytosol_0)
   Genes: TGME49_269110

12. ATP:L-glutamate 5-phosphotransferase (rxn00179_c0), EC 2.7.2.11
   ATP + L-Glutamate ⇌ ADP + L-Glutamyl 5-phosphate  (cytosol_0)
   Genes: TGME49_265010

13. L glutamate 5 semialdehyde NADP plus 5 oxidoreductase phosphorylating (rxn02373_c0), EC 1.2.1.41
   NADPH + H+ + L-Glutamyl 5-phosphate → NADP + Phosphate + L-Glutamate5-semialdehyde  (cytosol_0)
   Genes: TGME49_270550

14. L-glutamate 5-semialdehyde dehydratase (spontaneous) (rxn02374_c0)
   L-Glutamate5-semialdehyde → H2O + H+ + 1-Pyrroline-5-carboxylate  (cytosol_0)
   Genes: unknown gene

15. L-Glutamate 5-semialdehyde:NAD+ oxidoreductase (rxn00183_c0), EC 1.2.1.88, 1.5.1.12
   H2O + NAD + L-Glutamate5-semialdehyde → NADH + L-Glutamate + 2 H+  (cytosol_0)
   Genes: TGME49_289990 or TGME49_288450

16. 4-aminobutanal:NAD+ 1-oxidoreductase (rxn01851_c0), EC 1.2.1.-, 1.2.1.19, 1.2.1.3
   H2O + NAD + 4-Aminobutanal → NADH + 2 H+ + GABA  (cytosol_0)
   Genes: (TGME49_236790 or TGME49_219720 or TGME49_222160 or TGME49_267810 or TGME49_255340 or TGME49_209130) or TGME49_205420

17. rxn05126 (rxn05126_c0), EC 1.2.1.-
   H2O + NAD + gamma-glutamyl-gamma-butyraldehyde → NADH + 2 H+ + gamma-Glutamyl-GABA  (cytosol_0)
   Genes: TGME49_205420

Genes: TGME49_265010, TGME49_278740, TGME49_205420, TGME49_231460, TGME49_289990, TGME49_236070, RON9, TGME49_271610, TGME49_318310, TGME49_229360, TGME49_236790, TGME49_255340, TGME49_267810, TGME49_209130, TGME49_219720, TGME49_222160, TGME49_270550, TGME49_269110, TGME49_288450